# Cardiolipin Biosynthesis CL(a-13:0/i-21:0/i-13:0/a-25:0) (SMP0048286, PW049192)

Organism: Homo sapiens
Category: Disease

## Description
Cardiolipin (CL) is an important component of the inner mitochondrial membrane where it constitutes about 20% of the total lipid composition. It is essential for the optimal function of numerous enzymes that are involved in mitochondrial energy metabolism. (Wikipedia) Cardiolipin biosynthesis occurs mainly in the mitochondria, but there also exists an alternative synthesis route for CDP-diacylglycerol that takes place in the endoplasmic reticulum. This second route may supplement this pathway. All membrane-localized enzymes are coloured dark green in the image. First, dihydroxyacetone phosphate (or glycerone phosphate) from glycolysis is used by the cytosolic enzyme glycerol-3-phosphate dehydrogenase [NAD(+)] to synthesize sn-glycerol 3-phosphate. Second, the mitochondrial outer membrane enzyme glycerol-3-phosphate acyltransferase esterifies an acyl-group to the sn-1 position of sn-glycerol 3-phosphate to form 1-acyl-sn-glycerol 3-phosphate (lysophosphatidic acid or LPA). Third, the enzyme 1-acyl-sn-glycerol-3-phosphate acyltransferase converts LPA into phosphatidic acid (PA or 1,2-diacyl-sn-glycerol 3-phosphate) by esterifying an acyl-group to the sn-2 position of the glycerol backbone. PA is then transferred to the inner mitochondrial membrane to continue cardiolipin synthesis. Fourth, magnesium-dependent phosphatidate cytidylyltransferase catalyzes the conversion of PA into CDP-diacylglycerol. Fifth, CDP-diacylglycerol--glycerol-3-phosphate 3-phosphatidyltransferase synthesizes phosphatidylglycerophosphate (PGP). Sixth, phosphatidylglycerophosphatase and protein-tyrosine phosphatase dephosphorylates PGP to form phosphatidylglycerol (PG). Last, cardiolipin synthase catalyzes the synthesis of cardiolipin by transferring a phosphatidyl group from a second CDP-diacylglycerol to PG. It requires a divalent metal cation cofactor. Newly synthesized cardiolipins undergo remodeling, a process carried out by the enzyme tafazzin. A mutated tafazzin gene disrupts this post-synthetic remodeling and causes Barth syndrome (BTHS), an X-linked human disease (PMID: 16973164). BTHS patients seem to lack acyl specificity and consequently, many potential cardiolipin species can exist (PMID: 16226238).

## Reactions and transport
1. NADH + Dihydroxyacetone phosphate + Hydrogen Ion => NAD + Glycerol 3-phosphate; enzyme: Glycerol-3-phosphate dehydrogenase [NAD(+)], cytoplasmic (GPD1)
2. Anteisotridecanoyl-CoA + Glycerol 3-phosphate => Coenzyme A + LPA(a-13:0/0:0); enzyme: Glycerol-3-phosphate acyltransferase 1, mitochondrial (GPAM)
3. Isoheneicosanoyl-CoA + LPA(a-13:0/0:0) => Coenzyme A + PA(a-13:0/i-21:0); enzyme: 1-acyl-sn-glycerol-3-phosphate acyltransferase epsilon (AGPAT5)
4. Cytidine triphosphate + PA(a-13:0/i-21:0) => CDP-DG(a-13:0/i-21:0) + Pyrophosphate; enzyme: Phosphatidate cytidylyltransferase 2 (CDS2); EC 2.7.7.41
5. CDP-DG(a-13:0/i-21:0) + Glycerol 3-phosphate => Cytidine monophosphate + PGP(a-13:0/i-21:0); enzyme: CDP-diacylglycerol--glycerol-3-phosphate 3-phosphatidyltransferase, mitochondrial (PGS1); EC 2.7.8.5
6. PGP(a-13:0/i-21:0) + Water => PG(a-13:0/i-21:0) + Phosphate; enzyme: Phosphatidylglycerophosphatase and protein-tyrosine phosphatase 1 (PTPMT1)
7. PG(a-13:0/i-21:0) + CDP-DG(i-13:0/a-25:0) => CL(a-13:0/i-21:0/i-13:0/a-25:0) + Cytidine monophosphate; enzyme: Cardiolipin synthase (CRLS1)

## Linked pathways
Glycolysis via Dihydroxyacetone phosphate

## Proteins
Phosphatidate cytidylyltransferase 2 (CDS2, O95674); Cardiolipin synthase (CRLS1, Q9UJA2); CDP-diacylglycerol--glycerol-3-phosphate 3-phosphatidyltransferase, mitochondrial (PGS1, Q32NB8); Glycerol-3-phosphate acyltransferase 1, mitochondrial (GPAM, Q9HCL2); Glycerol-3-phosphate dehydrogenase [NAD(+)], cytoplasmic (GPD1, P21695); Phosphatidylglycerophosphatase and protein-tyrosine phosphatase 1 (PTPMT1, Q8WUK0); 1-acyl-sn-glycerol-3-phosphate acyltransferase epsilon (AGPAT5, Q9NUQ2)

## Metabolites
Anteisotridecanoyl-CoA; CDP-DG(a-13:0/i-21:0); CDP-DG(i-13:0/a-25:0); CL(a-13:0/i-21:0/i-13:0/a-25:0); Coenzyme A; Cytidine monophosphate; Cytidine triphosphate; Dihydroxyacetone phosphate; Glycerol 3-phosphate; Hydrogen Ion; Isoheneicosanoyl-CoA; LPA(a-13:0/0:0); NAD; NADH; PA(a-13:0/i-21:0); PG(a-13:0/i-21:0); PGP(a-13:0/i-21:0); Phosphate; Pyrophosphate; Water

## References
PMID 16678169, PMID 21173190, PMID 22409430, PMID 18238778, PMID 16460752, PMID 24549054, PMID 7772607, PMID 14702039, PMID 17974005